# Ascorbate and aldarate metabolism - Mannheimia haemolytica D171
KEGG pathway mham00053
Organism: Mannheimia haemolytica D171 (Prokaryotes > Bacteria > other Gammaproteobacteria > Mannheimia)
Genes are placed on KEGG's reference pathway by orthology. The organism may not use every step.
Class: Metabolism > Carbohydrate metabolism

Ascorbate degradation, ascorbate => D-xylulose-5P (module M00550, complete in this genome)
1. Ascorbate => L-Ascorbate 6-phosphate. Protein N(pi)-phospho-L-histidine + Ascorbate <=> Protein histidine + L-Ascorbate 6-phosphate (R07671, EC 2.7.1.194). Catalysed by ascorbate PTS system EIIA or EIIAB component: J450_06295; ascorbate PTS system EIIB component: J450_06185; ascorbate PTS system EIIC component: ulaA (J450_06190).
2. L-Ascorbate 6-phosphate => 3-Dehydro-L-gulonate 6-phosphate. L-Ascorbate 6-phosphate + H2O <=> 3-Dehydro-L-gulonate 6-phosphate (R07677, EC 3.1.1.-). Catalysed by L-ascorbate 6-phosphate lactonase: J450_06290.
3. 3-Dehydro-L-gulonate 6-phosphate => L-Xylulose 5-phosphate. 3-Dehydro-L-gulonate 6-phosphate + H+ <=> L-Xylulose 5-phosphate + CO2 (R07125, EC 4.1.1.85). Catalysed by 3-dehydro-L-gulonate-6-phosphate decarboxylase: ulaD (J450_06300).
4. L-Xylulose 5-phosphate => L-Ribulose 5-phosphate. L-Ribulose 5-phosphate <=> L-Xylulose 5-phosphate (R03244, EC 5.1.3.22). Catalysed by L-ribulose-5-phosphate 3-epimerase: J450_06280.
5. L-Ribulose 5-phosphate <=> D-Xylulose 5-phosphate (R05850, EC 5.1.3.4). Catalysed by L-ribulose-5-phosphate 4-epimerase: sgbE (J450_06275).

Further reactions
- L-Gulonate <=> L-Gulono-1,4-lactone. L-Gulono-1,4-lactone + H2O <=> L-Gulonate (R02933, EC 3.1.1.17). Catalysed by gluconolactonase: J450_07100.
- 3-Dehydro-L-gulonate <=> (4R,5S)-4,5,6-Trihydroxy-2,3-dioxohexanoate. 3-Dehydro-L-gulonate + NAD+ <=> (4R,5S)-4,5,6-Trihydroxy-2,3-dioxohexanoate + NADH + H+ (R02637, EC 1.1.1.130). Catalysed by 3-dehydro-L-gulonate 2-dehydrogenase: J450_07145.
- 3-Dehydro-L-gulonate <=> (4R,5S)-4,5,6-Trihydroxy-2,3-dioxohexanoate. 3-Dehydro-L-gulonate + NADP+ <=> (4R,5S)-4,5,6-Trihydroxy-2,3-dioxohexanoate + NADPH + H+ (R02639, EC 1.1.1.130). Catalysed by 3-dehydro-L-gulonate 2-dehydrogenase: J450_07145.
- 3-Dehydro-L-gulonate => 3-Dehydro-L-gulonate 6-phosphate. 3-Dehydro-L-gulonate + ATP <=> 3-Dehydro-L-gulonate 6-phosphate + ADP (R07127, EC 2.7.1.53). Catalysed by L-xylulokinase: J450_07095.

Modules complete in this genome
- Ascorbate degradation, ascorbate => D-xylulose-5P (M00550)
